Pentose phosphate pathway in Homo sapiens
Subsystem of model_modified (SysBioChalmers/EnzymeConstrained_humanModels), a genome-scale metabolic model of Homo sapiens. It holds 22 reactions and 21 genes.

1. HMR_4306, EC 1.1.1.49
   glucono-1,5-lactone-6-phosphate + H+ + NADPH <-> glucose-6-phosphate + NADP+  (cytosol)
   Genes: G6PD

2. HMR_4351, EC 5.3.1.6
   ribose-5-phosphate <-> ribulose-5-phosphate  (endoplasmic reticulum)
   Genes: RPIA

3. HMR_4354, EC 5.4.2.2, 5.4.2.7
   ribose-1-phosphate <-> ribose-5-phosphate  (cytosol)
   Genes: PGM1 or PGM2

4. HMR_4052, EC 2.7.6.1
   ATP + ribose-5-phosphate -> AMP + PRPP  (cytosol)
   Genes: PRPS2 or PRPS1

5. HMR_4350, EC 2.7.1.15
   ADP + ribose-5-phosphate <-> ATP + ribose  (cytosol)
   Genes: BABAM2 or RBKS

6. HMR_4841, EC 1.2.1.5
   H+ + NADH + ribose <-> NAD+ + ribitol  (cytosol)
   Genes: ALDH3B1 or ALDH3A1

7. HMR_4352, EC 5.3.1.6
   ribose-5-phosphate <-> ribulose-5-phosphate  (cytosol)
   Genes: RPIA

8. HMR_4477, EC 5.1.3.1
   D-xylulose-5-phosphate <-> ribulose-5-phosphate  (cytosol)
   Genes: RPE

9. HMR_4501, EC 2.2.1.1
   D-xylulose-5-phosphate + ribose-5-phosphate <-> GAP + sedoheptulose-7-phosphate  (cytosol)
   Genes: TKT

10. HMR_4398, EC 4.1.2.4
   2-deoxy-D-ribose-5-phosphate <-> acetaldehyde + GAP  (cytosol)
   Genes: DERA

11. HMR_4404, EC 2.2.1.1
   D-xylulose-5-phosphate + erythrose-4-phosphate <-> fructose-6-phosphate + GAP  (cytosol)
   Genes: TKT

12. HMR_4565, EC 2.2.1.2
   GAP + sedoheptulose-7-phosphate <-> erythrose-4-phosphate + fructose-6-phosphate  (cytosol)
   Genes: TALDO1

13. HMR_4567, EC 2.7.1.11
   ADP + sedoheptulose-1,7-bisphosphate <-> ATP + sedoheptulose-7-phosphate  (cytosol)
   Genes: PFKP or PFKL or PFKM

14. HMR_4568, EC 2.7.1.11
   sedoheptulose-1,7-bisphosphate + UDP <-> sedoheptulose-7-phosphate + UTP  (cytosol)
   Genes: PFKP or PFKL or PFKM

15. HMR_4625, EC 3.1.1.31
   glucono-1,5-lactone-6-phosphate + H2O -> 6-phospho-D-gluconate  (cytosol)
   Genes: H6PD or PGLS

16. HMR_4474, EC 1.1.1.44
   6-phospho-D-gluconate + NADP+ -> CO2 + H+ + NADPH + ribulose-5-phosphate  (cytosol)
   Genes: PGD

17. HMR_4710, EC 5.4.2.7
   2-deoxy-D-ribose-1-phosphate <-> 2-deoxy-D-ribose-5-phosphate  (cytosol)
   Genes: PGM2 or ST20

18. HMR_8074, EC 2.7.1.15
   ATP + deoxyribose -> 2-deoxy-D-ribose-5-phosphate + ADP  (cytosol)
   Genes: BABAM2 or RBKS

19. HMR_4304, EC 1.1.1.49
   glucose-6-phosphate + NADP+ -> glucono-1,5-lactone-6-phosphate + H+ + NADPH  (endoplasmic reticulum)
   Genes: G6PD

20. HMR_4623, EC 3.1.1.31
   glucono-1,5-lactone-6-phosphate + H2O -> 6-phospho-D-gluconate  (endoplasmic reticulum)
   Genes: H6PD or PGLS

21. HMR_4473, EC 1.1.1.44
   6-phospho-D-gluconate + NADP+ -> CO2 + H+ + NADPH + ribulose-5-phosphate  (endoplasmic reticulum)
   Genes: PGD

22. HMR_8653, EC 3.1.1.31
   glucono-1,5-lactone-6-phosphate + H+ + NADH <-> glucose-6-phosphate + NAD+  (endoplasmic reticulum)
   Genes: H6PD or PGLS

Genes: PRPS2, PRPS1, G6PD, BABAM2, RBKS, RPIA, PGM1, PGM2, DERA, TKT, PGD, RPE, TALDO1, PFKP, PFKL, PFKM, H6PD, PGLS, ST20, ALDH3B1, ALDH3A1